iEco1301_UTI89 (laurashub/BMI206IndividualProject): Transport, Inner Membrane (part 2 of 2)
Organism: an organism or community that the file does not name
295 reactions and 211 genes.

155. L-histidine transport via ABC system (periplasm) (r_HISABCPP)
   ATP [cytosol] + H2O [cytosol] + L-Histidine [periplasm] => ADP [cytosol] + H+ [cytosol] + L-Histidine [cytosol] + Phosphate [cytosol]
   Genes: UTI89_C2620 and UTI89_C2621 and UTI89_C2622 and UTI89_C2623

156. L-histidine reversible transport via proton symport (periplasm) (r_HIST2RPP)
   H+ [periplasm] + L-Histidine [periplasm] <=> H+ [cytosol] + L-Histidine [cytosol]
   Genes: UTI89_C0120

157. L-homoserineserine efflux via proton symport (r_HOMT2PP)
   H+ [periplasm] + L-Homoserine [cytosol] => H+ [cytosol] + L-Homoserine [periplasm]
   Genes: (UTI89_C0824) or (UTI89_C4427)

158. Hypoxanthine transport (periplasm) (r_HYXNTPP)
   Hypoxanthine [periplasm] <=> Hypoxanthine [cytosol]
   Genes: NONE

159. L-idonate transport via proton symport, reversible (periplasm) (r_IDONT2RPP)
   H+ [periplasm] + L-Idonate [periplasm] <=> H+ [cytosol] + L-Idonate [cytosol]
   Genes: UTI89_C4912

160. L-isoleucine transport via ABC system (periplasm) (r_ILEABCPP)
   ATP [cytosol] + H2O [cytosol] + L-Isoleucine [periplasm] => ADP [cytosol] + H+ [cytosol] + L-Isoleucine [cytosol] + Phosphate [cytosol]
   Genes: UTI89_C3997 and UTI89_C3998 and UTI89_C3999 and UTI89_C4000 and UTI89_C4003

161. L-isoleucine reversible transport via proton symport (periplasm) (r_ILET2RPP)
   H+ [periplasm] + L-Isoleucine [periplasm] <=> H+ [cytosol] + L-Isoleucine [cytosol]
   Genes: UTI89_C0425

162. Na+/myo-inositol symporter (periplasm) (r_INOSTT4PP)
   myo-Inositol [periplasm] + Sodium [periplasm] => myo-Inositol [cytosol] + Sodium [cytosol]
   Genes: UTI89_C4272

163. inosine transport in via proton symport (periplasm) (r_INST2PP)
   H+ [periplasm] + Inosine [periplasm] => H+ [cytosol] + Inosine [cytosol]
   Genes: UTI89_C3389

164. inosine transport in via proton symport, reversible (periplasm) (r_INST2RPP)
   H+ [periplasm] + Inosine [periplasm] <=> H+ [cytosol] + Inosine [cytosol]
   Genes: UTI89_C2771

165. isethionate transport via ABC system (periplasm) (r_ISETACABCPP)
   ATP [cytosol] + H2O [cytosol] + Isethionic acid [periplasm] => ADP [cytosol] + H+ [cytosol] + Isethionic acid [cytosol] + Phosphate [cytosol]
   Genes: (UTI89_C0386 and UTI89_C0387 and UTI89_C0388) or (UTI89_C1012 and UTI89_C1013 and UTI89_C1015)

166. KDO(2)-lipid IV A transport via ABC system (periplasm) (r_K2L4AABCPP)
   ATP [cytosol] + H2O [cytosol] + KDO(2)-lipid IV(A) [cytosol] => ADP [cytosol] + H+ [cytosol] + KDO(2)-lipid IV(A) [periplasm] + Phosphate [cytosol]
   Genes: UTI89_C0993

167. L-leucine transport via ABC system (periplasm) (r_LEUABCPP)
   ATP [cytosol] + H2O [cytosol] + L-Leucine [periplasm] => ADP [cytosol] + H+ [cytosol] + L-Leucine [cytosol] + Phosphate [cytosol]
   Genes: (UTI89_C3997 and UTI89_C3998 and UTI89_C3999 and UTI89_C4000 and UTI89_C4001) or (UTI89_C3997 and UTI89_C3998 and UTI89_C3999 and UTI89_C4000 and UTI89_C4003)

168. L-leucine reversible transport via proton symport (periplasm) (r_LEUT2RPP)
   H+ [periplasm] + L-Leucine [periplasm] <=> H+ [cytosol] + L-Leucine [cytosol]
   Genes: UTI89_C0425

169. L-Lyxose transport via proton symport (periplasm) (r_LYXT2PP)
   H+ [periplasm] + L-Lyxose [periplasm] => H+ [cytosol] + L-Lyxose [cytosol]
   Genes: UTI89_C4531

170. L-lactate reversible transport via proton symport (periplasm) (r_L_LACT2RPP)
   H+ [periplasm] + L-Lactate [periplasm] <=> H+ [cytosol] + L-Lactate [cytosol]
   Genes: NONE

171. D-Malate transport via proton symport (2 H) (periplasm) (r_MALDT2_2PP)
   2 H+ [periplasm] + D-Malate [periplasm] => 2 H+ [cytosol] + D-Malate [cytosol]
   Genes: UTI89_C4102

172. Malate transport via proton symport (2 H) (periplasm) (r_MALT2_2PP)
   2 H+ [periplasm] + L-Malate [periplasm] => 2 H+ [cytosol] + L-Malate [cytosol]
   Genes: UTI89_C4102

173. Malate transport via proton symport (3 H) (periplasm) (r_MALT2_3PP)
   3 H+ [periplasm] + L-Malate [periplasm] => 3 H+ [cytosol] + L-Malate [cytosol]
   Genes: (UTI89_C4775) or (UTI89_C4757)

174. maltose transport via ABC system (periplasm) (r_MALTABCPP)
   ATP [cytosol] + H2O [cytosol] + Maltose [periplasm] => ADP [cytosol] + H+ [cytosol] + Maltose [cytosol] + Phosphate [cytosol]
   Genes: UTI89_C4642 and UTI89_C4643 and UTI89_C4644 and UTI89_C4645

175. maltohexaose transport via ABC system (periplasm) (r_MALTHXABCPP)
   ATP [cytosol] + H2O [cytosol] + Maltohexaose [periplasm] => ADP [cytosol] + H+ [cytosol] + Maltohexaose [cytosol] + Phosphate [cytosol]
   Genes: UTI89_C4642 and UTI89_C4643 and UTI89_C4644 and UTI89_C4645

176. maltopentaose transport via ABC system (periplasm) (r_MALTPTABCPP)
   ATP [cytosol] + H2O [cytosol] + Maltopentaose [periplasm] => ADP [cytosol] + H+ [cytosol] + Maltopentaose [cytosol] + Phosphate [cytosol]
   Genes: UTI89_C4642 and UTI89_C4643 and UTI89_C4644 and UTI89_C4645

177. maltose transport via PEP:Pyr PTS (periplasm) (r_MALTPTSPP)
   Maltose [periplasm] + Phosphoenolpyruvate [cytosol] => Maltose 6'-phosphate [cytosol] + Pyruvate [cytosol]
   Genes: UTI89_C1825 and UTI89_C2780 and UTI89_C2781 and UTI89_C2782

178. Maltotriose transport via ABC system (periplasm) (r_MALTTRABCPP)
   ATP [cytosol] + H2O [cytosol] + Maltotriose [periplasm] => ADP [cytosol] + H+ [cytosol] + Maltotriose [cytosol] + Phosphate [cytosol]
   Genes: UTI89_C4642 and UTI89_C4643 and UTI89_C4644 and UTI89_C4645

179. maltotetraose transport via ABC system (periplasm) (r_MALTTTRABCPP)
   ATP [cytosol] + H2O [cytosol] + Maltotetraose [periplasm] => ADP [cytosol] + H+ [cytosol] + Maltotetraose [cytosol] + Phosphate [cytosol]
   Genes: UTI89_C4642 and UTI89_C4643 and UTI89_C4644 and UTI89_C4645

180. Mannose-6-phosphate transport via phosphate antiport (periplasm) (r_MAN6PT6_2PP)
   D-Mannose 6-phosphate [periplasm] + 2 Phosphate [cytosol] => D-Mannose 6-phosphate [cytosol] + 2 Phosphate [periplasm]
   Genes: UTI89_C4262

181. D-mannose transport via PEP:Pyr PTS (periplasm) (r_MANPTSPP)
   D-Mannose [periplasm] + Phosphoenolpyruvate [cytosol] => D-Mannose 6-phosphate [cytosol] + Pyruvate [cytosol]
   Genes: UTI89_C2035 and UTI89_C2036 and UTI89_C2037 and UTI89_C2780 and UTI89_C2781

182. melibiose transport in via antiport (periplasm) (r_MELIBT3IPP)
   H+ [periplasm] + Melibiose [cytosol] => H+ [cytosol] + Melibiose [periplasm]
   Genes: UTI89_C1763

183. L-methionine transport via ABC system (periplasm) (r_METABCPP)
   ATP [cytosol] + H2O [cytosol] + L-Methionine [periplasm] => ADP [cytosol] + H+ [cytosol] + L-Methionine [cytosol] + Phosphate [cytosol]
   Genes: UTI89_C0213 and UTI89_C0214 and UTI89_C0215

184. D-methionine transport via ABC system (periplasm) (r_METDABCPP)
   ATP [cytosol] + H2O [cytosol] + D-Methionine [periplasm] => ADP [cytosol] + H+ [cytosol] + D-Methionine [cytosol] + Phosphate [cytosol]
   Genes: UTI89_C0213 and UTI89_C0214 and UTI89_C0215

185. L-methionine S-oxide transport via ABC system (periplasm) (r_METSOX1ABCPP)
   ATP [cytosol] + H2O [cytosol] + L-Methionine Sulfoxide [periplasm] => ADP [cytosol] + H+ [cytosol] + L-Methionine Sulfoxide [cytosol] + Phosphate [cytosol]
   Genes: NONE

186. L-methionine R-oxide transport via ABC system (periplasm) (r_METSOX2ABCPP)
   ATP [cytosol] + H2O [cytosol] + L-methionine-R-sulfoxide [periplasm] => ADP [cytosol] + H+ [cytosol] + L-methionine-R-sulfoxide [cytosol] + Phosphate [cytosol]
   Genes: NONE

187. mannitol transport via PEP:Pyr PTS (periplasm) (r_MNLPTSPP)
   D-Mannitol [periplasm] + Phosphoenolpyruvate [cytosol] => D-Mannitol 1-phosphate [cytosol] + Pyruvate [cytosol]
   Genes: UTI89_C2780 and UTI89_C2781 and UTI89_C4178

188. manganese (Mn+2) transport in via proton symport (periplasm) (r_MNT2PP)
   H+ [periplasm] + Mn2+ [periplasm] => H+ [cytosol] + Mn2+ [cytosol]
   Genes: UTI89_C2761

189. methanesulfonate transport via ABC system (periplasm) (r_MSO3ABCPP)
   ATP [cytosol] + H2O [cytosol] + methanesulfonate [periplasm] => ADP [cytosol] + H+ [cytosol] + methanesulfonate [cytosol] + Phosphate [cytosol]
   Genes: UTI89_C1012 and UTI89_C1013 and UTI89_C1015

190. Nicotinic acid uptake (periplasm) (r_NACTPP)
   Nicotinate [periplasm] => Nicotinate [cytosol]
   Genes: NONE

191. NMN permease (periplasm) (r_NMNPTPP)
   NMN [periplasm] => NMN [cytosol]
   Genes: UTI89_C0755

192. NMN transport via NMN glycohydrolase (periplasm) (r_NMNT7PP), EC 3.2.2.14
   H2O [cytosol] + NMN [periplasm] => H+ [cytosol] + Nicotinamide [cytosol] + alpha-D-Ribose 5-phosphate [cytosol]
   Genes: NONE

193. Orotate transport via proton symport (2 H) (periplasm) (r_OROTT2_2PP)
   2 H+ [periplasm] + Orotate [periplasm] => 2 H+ [cytosol] + Orotate [cytosol]
   Genes: UTI89_C4102

194. phosphatidate transport via ABC system (n-C12:0, periplasm) (r_PA120ABCPP)
   ATP [cytosol] + H2O [cytosol] + 1,2-didodecanoyl-sn-glycerol 3-phosphate [cytosol] => ADP [cytosol] + H+ [cytosol] + 1,2-didodecanoyl-sn-glycerol 3-phosphate [periplasm] + Phosphate [cytosol]
   Genes: UTI89_C0993

195. phosphatidate transport via ABC system (n-C14:0, periplasm) (r_PA140ABCPP)
   ATP [cytosol] + H2O [cytosol] + 1,2-ditetradecanoyl-sn-glycerol 3-phosphate [cytosol] => ADP [cytosol] + H+ [cytosol] + 1,2-ditetradecanoyl-sn-glycerol 3-phosphate [periplasm] + Phosphate [cytosol]
   Genes: UTI89_C0993

196. phosphatidate transport via ABC system (n-C14:1, periplasm) (r_PA141ABCPP)
   ATP [cytosol] + H2O [cytosol] + 1,2-ditetradec-7-enoyl-sn-glycerol 3-phosphate [cytosol] => ADP [cytosol] + H+ [cytosol] + 1,2-ditetradec-7-enoyl-sn-glycerol 3-phosphate [periplasm] + Phosphate [cytosol]
   Genes: UTI89_C0993

197. phosphatidate transport via ABC system (n-C16:0, periplasm) (r_PA160ABCPP)
   ATP [cytosol] + H2O [cytosol] + 1,2-dihexadecanoyl-sn-glycerol 3-phosphate [cytosol] => ADP [cytosol] + H+ [cytosol] + 1,2-dihexadecanoyl-sn-glycerol 3-phosphate [periplasm] + Phosphate [cytosol]
   Genes: UTI89_C0993

198. phosphatidate transport via ABC system (n-C16:1, periplasm) (r_PA161ABCPP)
   ATP [cytosol] + H2O [cytosol] + 1,2-dihexadec-9-enoyl-sn-glycerol 3-phosphate [cytosol] => ADP [cytosol] + H+ [cytosol] + 1,2-dihexadec-9-enoyl-sn-glycerol 3-phosphate [periplasm] + Phosphate [cytosol]
   Genes: UTI89_C0993

199. phosphatidate transport via ABC system (n-C18:0, periplasm) (r_PA180ABCPP)
   ATP [cytosol] + H2O [cytosol] + 1,2-dioctadecanoyl-sn-glycerol 3-phosphate [cytosol] => ADP [cytosol] + H+ [cytosol] + 1,2-dioctadecanoyl-sn-glycerol 3-phosphate [periplasm] + Phosphate [cytosol]
   Genes: UTI89_C0993

200. phosphatidate transport via ABC system (n-C18:1, periplasm) (r_PA181ABCPP)
   ATP [cytosol] + H2O [cytosol] + 1,2-dioctadec-11-enoyl-sn-glycerol 3-phosphate [cytosol] => ADP [cytosol] + H+ [cytosol] + 1,2-dioctadec-11-enoyl-sn-glycerol 3-phosphate [periplasm] + Phosphate [cytosol]
   Genes: UTI89_C0993

201. phenylacetaldehyde reversible transport via proton symport (periplasm) (r_PACALDT2RPP)
   H+ [periplasm] + Phenylacetaldehyde [periplasm] <=> H+ [cytosol] + Phenylacetaldehyde [cytosol]
   Genes: NONE

202. phosphatidylethanolamine transport via ABC system (n-C12:0, periplasm) (r_PE120ABCPP)
   ATP [cytosol] + H2O [cytosol] + phosphatidylethanolamine (didodecanoyl, n-C12:0) [cytosol] => ADP [cytosol] + H+ [cytosol] + phosphatidylethanolamine (didodecanoyl, n-C12:0) [periplasm] + Phosphate [cytosol]
   Genes: UTI89_C0993

203. phosphatidylethanolamine transport via ABC system (n-C14:0, periplasm) (r_PE140ABCPP)
   ATP [cytosol] + H2O [cytosol] + phosphatidylethanolamine (ditetradecanoyl, n-C14:0) [cytosol] => ADP [cytosol] + H+ [cytosol] + phosphatidylethanolamine (ditetradecanoyl, n-C14:0) [periplasm] + Phosphate [cytosol]
   Genes: UTI89_C0993

204. phosphatidylethanolamine transport via ABC system (n-C14:1, periplasm) (r_PE141ABCPP)
   ATP [cytosol] + H2O [cytosol] + phosphatidylethanolamine (ditetradec-7-enoyl, n-C14:1) [cytosol] => ADP [cytosol] + H+ [cytosol] + phosphatidylethanolamine (ditetradec-7-enoyl, n-C14:1) [periplasm] + Phosphate [cytosol]
   Genes: UTI89_C0993

205. phosphatidylethanolamine transport via ABC system (n-C16:0, periplasm) (r_PE160ABCPP)
   ATP [cytosol] + H2O [cytosol] + phosphatidylethanolamine (dihexadecanoyl, n-C16:0) [cytosol] => ADP [cytosol] + H+ [cytosol] + phosphatidylethanolamine (dihexadecanoyl, n-C16:0) [periplasm] + Phosphate [cytosol]
   Genes: UTI89_C0993

206. phosphatidylethanolamine transport via ABC system (n-C16:1, periplasm) (r_PE161ABCPP)
   ATP [cytosol] + H2O [cytosol] + phosphatidylethanolamine (dihexadec-9enoyl, n-C16:1) [cytosol] => ADP [cytosol] + H+ [cytosol] + phosphatidylethanolamine (dihexadec-9enoyl, n-C16:1) [periplasm] + Phosphate [cytosol]
   Genes: UTI89_C0993

207. phosphatidylethanolamine transport via ABC system (n-C18:0, periplasm) (r_PE180ABCPP)
   ATP [cytosol] + H2O [cytosol] + phosphatidylethanolamine (dioctadecanoyl, n-C18:0) [cytosol] => ADP [cytosol] + H+ [cytosol] + phosphatidylethanolamine (dioctadecanoyl, n-C18:0) [periplasm] + Phosphate [cytosol]
   Genes: UTI89_C0993

208. phosphatidylethanolamine transport via ABC system (n-C18:1, periplasm) (r_PE181ABCPP)
   ATP [cytosol] + H2O [cytosol] + phosphatidylethanolamine (dioctadec-11-enoyl, n-C18:1) [cytosol] => ADP [cytosol] + H+ [cytosol] + phosphatidylethanolamine (dioctadec-11-enoyl, n-C18:1) [periplasm] + Phosphate [cytosol]
   Genes: UTI89_C0993

209. phosphatidylglycerol transport via ABC system (n-C12:0, periplasm) (r_PG120ABCPP)
   ATP [cytosol] + H2O [cytosol] + Phosphatidylglycerol (didodecanoyl, n-C12:0) [cytosol] => ADP [cytosol] + H+ [cytosol] + Phosphatidylglycerol (didodecanoyl, n-C12:0) [periplasm] + Phosphate [cytosol]
   Genes: UTI89_C0993

210. phosphatidylglycerol transport via ABC system (n-C14:0, periplasm) (r_PG140ABCPP)
   ATP [cytosol] + H2O [cytosol] + Phosphatidylglycerol (ditetradecanoyl, n-C14:0) [cytosol] => ADP [cytosol] + H+ [cytosol] + Phosphatidylglycerol (ditetradecanoyl, n-C14:0) [periplasm] + Phosphate [cytosol]
   Genes: UTI89_C0993

211. phosphatidylglycerol transport via ABC system (n-C14:1, periplasm) (r_PG141ABCPP)
   ATP [cytosol] + H2O [cytosol] + Phosphatidylglycerol (ditetradec-7-enoyl, n-C14:1) [cytosol] => ADP [cytosol] + H+ [cytosol] + Phosphatidylglycerol (ditetradec-7-enoyl, n-C14:1) [periplasm] + Phosphate [cytosol]
   Genes: UTI89_C0993

212. phosphatidylglycerol transport via ABC system (n-C16:0, periplasm) (r_PG160ABCPP)
   ATP [cytosol] + H2O [cytosol] + Phosphatidylglycerol (dihexadecanoyl, n-C16:0) [cytosol] => ADP [cytosol] + H+ [cytosol] + Phosphatidylglycerol (dihexadecanoyl, n-C16:0) [periplasm] + Phosphate [cytosol]
   Genes: UTI89_C0993

213. phosphatidylglycerol transport via ABC system (n-C16:1, periplasm) (r_PG161ABCPP)
   ATP [cytosol] + H2O [cytosol] + Phosphatidylglycerol (dihexadec-9-enoyl, n-C16:1) [cytosol] => ADP [cytosol] + H+ [cytosol] + Phosphatidylglycerol (dihexadec-9-enoyl, n-C16:1) [periplasm] + Phosphate [cytosol]
   Genes: UTI89_C0993

214. phosphatidylglycerol transport via ABC system (n-C18:0, periplasm) (r_PG180ABCPP)
   ATP [cytosol] + H2O [cytosol] + Phosphatidylglycerol (dioctadecanoyl, n-C18:0) [cytosol] => ADP [cytosol] + H+ [cytosol] + Phosphatidylglycerol (dioctadecanoyl, n-C18:0) [periplasm] + Phosphate [cytosol]
   Genes: UTI89_C0993

215. phosphatidylglycerol transport via ABC system (n-C18:1, periplasm) (r_PG181ABCPP)
   ATP [cytosol] + H2O [cytosol] + Phosphatidylglycerol (dioctadec-11-enoyl, n-C18:1) [cytosol] => ADP [cytosol] + H+ [cytosol] + Phosphatidylglycerol (dioctadec-11-enoyl, n-C18:1) [periplasm] + Phosphate [cytosol]
   Genes: UTI89_C0993

216. phosphatidylglycerophosphate transport via ABC system (n-C12:0, periplasm) (r_PGP120ABCPP)
   ATP [cytosol] + H2O [cytosol] + Phosphatidylglycerophosphate (didodecanoyl, n-C12:0) [cytosol] => ADP [cytosol] + H+ [cytosol] + Phosphatidylglycerophosphate (didodecanoyl, n-C12:0) [periplasm] + Phosphate [cytosol]
   Genes: UTI89_C0993

217. phosphatidylglycerophosphate transport via ABC system (n-C14:0, periplasm) (r_PGP140ABCPP)
   ATP [cytosol] + H2O [cytosol] + Phosphatidylglycerophosphate (ditetradecanoyl, n-C14:0) [cytosol] => ADP [cytosol] + H+ [cytosol] + Phosphatidylglycerophosphate (ditetradecanoyl, n-C14:0) [periplasm] + Phosphate [cytosol]
   Genes: UTI89_C0993

218. phosphatidylglycerophosphate transport via ABC system (n-C14:1, periplasm) (r_PGP141ABCPP)
   ATP [cytosol] + H2O [cytosol] + Phosphatidylglycerophosphate (ditetradec-7-enoyl, n-C14:1) [cytosol] => ADP [cytosol] + H+ [cytosol] + Phosphatidylglycerophosphate (ditetradec-7-enoyl, n-C14:1) [periplasm] + Phosphate [cytosol]
   Genes: UTI89_C0993

219. phosphatidylglycerophosphate transport via ABC system (n-C16:0, periplasm) (r_PGP160ABCPP)
   ATP [cytosol] + H2O [cytosol] + Phosphatidylglycerophosphate (dihexadecanoyl, n-C16:0) [cytosol] => ADP [cytosol] + H+ [cytosol] + Phosphatidylglycerophosphate (dihexadecanoyl, n-C16:0) [periplasm] + Phosphate [cytosol]
   Genes: UTI89_C0993

220. phosphatidylglycerophosphate transport via ABC system (n-C16:1, periplasm) (r_PGP161ABCPP)
   ATP [cytosol] + H2O [cytosol] + Phosphatidylglycerophosphate (dihexadec-9-enoyl, n-C16:1) [cytosol] => ADP [cytosol] + H+ [cytosol] + Phosphatidylglycerophosphate (dihexadec-9-enoyl, n-C16:1) [periplasm] + Phosphate [cytosol]
   Genes: UTI89_C0993

221. phosphatidylglycerophosphate transport via ABC system (n-C18:0, periplasm) (r_PGP180ABCPP)
   ATP [cytosol] + H2O [cytosol] + Phosphatidylglycerophosphate (dioctadecanoyl, n-C18:0) [cytosol] => ADP [cytosol] + H+ [cytosol] + Phosphatidylglycerophosphate (dioctadecanoyl, n-C18:0) [periplasm] + Phosphate [cytosol]
   Genes: UTI89_C0993

222. phosphatidylglycerophosphate transport via ABC system (n-C18:1, periplasm) (r_PGP181ABCPP)
   ATP [cytosol] + H2O [cytosol] + Phosphatidylglycerophosphate (dioctadec-11-enoyl, n-C18:1) [cytosol] => ADP [cytosol] + H+ [cytosol] + Phosphatidylglycerophosphate (dioctadec-11-enoyl, n-C18:1) [periplasm] + Phosphate [cytosol]
   Genes: UTI89_C0993

223. protoheme transport via ABC system (periplasm) (r_PHEMEABCPP)
   ATP [cytosol] + H2O [cytosol] + Protoheme [cytosol] => ADP [cytosol] + H+ [cytosol] + Protoheme [periplasm] + Phosphate [cytosol]
   Genes: UTI89_C2510 and UTI89_C2511 and UTI89_C2512

224. L-phenylalanine reversible transport via proton symport (periplasm) (r_PHET2RPP)
   H+ [periplasm] + L-Phenylalanine [periplasm] <=> H+ [cytosol] + L-Phenylalanine [cytosol]
   Genes: (UTI89_C0580) or (UTI89_C0120)

225. Pantothenate sodium symporter (periplasm) (r_PNTOT4PP)
   Sodium [periplasm] + (R)-Pantothenate [periplasm] => Sodium [cytosol] + (R)-Pantothenate [cytosol]
   Genes: UTI89_C3741

226. propanal transport via channel (periplasm) (r_PPALTPP)
   Propanal [cytosol] <=> Propanal [periplasm]
   Genes: NONE

227. Na+/Propionate symporter (periplasm) (r_PPAT4PP)
   Sodium [periplasm] + Propionate (n-C3:0) [periplasm] => Sodium [cytosol] + Propionate (n-C3:0) [cytosol]
   Genes: UTI89_C1087

228. 3-phenylpropionate transport via proton symport, reversible (periplasm) (r_PPPNT2RPP)
   H+ [periplasm] + Phenylpropanoate [periplasm] <=> H+ [cytosol] + Phenylpropanoate [cytosol]
   Genes: UTI89_C2893

229. L-proline transport via ABC system (periplasm) (r_PROABCPP)
   ATP [cytosol] + H2O [cytosol] + L-Proline [periplasm] => ADP [cytosol] + H+ [cytosol] + Phosphate [cytosol] + L-Proline [cytosol]
   Genes: UTI89_C3074 and UTI89_C3075 and UTI89_C3076

230. L-proline reversible transport via proton symport (periplasm) (r_PROT2RPP)
   H+ [periplasm] + L-Proline [periplasm] <=> H+ [cytosol] + L-Proline [cytosol]
   Genes: UTI89_C4746

231. L-Prolinylglycine (Pro-Gly) transport via ABC system (periplasm) (r_PROGLYABCPP)
   ATP [cytosol] + H2O [cytosol] + L-Prolinylglycine [periplasm] => ADP [cytosol] + H+ [cytosol] + Phosphate [cytosol] + L-Prolinylglycine [cytosol]
   Genes: UTI89_C4118 and UTI89_C4119 and UTI89_C4120 and UTI89_C4121 and UTI89_C4123

232. Na+/Proline-L symporter (periplasm) (r_PROT4PP)
   Sodium [periplasm] + L-Proline [periplasm] => Sodium [cytosol] + L-Proline [cytosol]
   Genes: UTI89_C1087

233. putrescine transport via ABC system (periplasm) (r_PTRCABCPP)
   ATP [cytosol] + H2O [cytosol] + Putrescine [periplasm] => ADP [cytosol] + H+ [cytosol] + Phosphate [cytosol] + Putrescine [cytosol]
   Genes: (UTI89_C0864 and UTI89_C0865 and UTI89_C0866 and UTI89_C0867) or (UTI89_C1260 and UTI89_C1261 and UTI89_C1262 and UTI89_C1263) or (UTI89_C1676 and UTI89_C1677 and UTI89_C1678 and UTI89_C1679)

234. putrescine/ornithine antiporter (periplasm) (r_PTRCORNT7PP)
   Ornithine [cytosol] + Putrescine [periplasm] <=> Ornithine [periplasm] + Putrescine [cytosol]
   Genes: UTI89_C0700

235. arginine/ornithine antiporter (periplasm) (r_ARGORNT7PP)
   L-Arginine [periplasm] + Ornithine [cytosol] <=> L-Arginine [cytosol] + Ornithine [periplasm]
   Genes: UTI89_C1809

236. Arginine/agmatine antiport (periplasm) (r_ARGAGMT7PP)
   Agmatine [cytosol] + L-Arginine [periplasm] <=> Agmatine [periplasm] + L-Arginine [cytosol]
   Genes: UTI89_C4750

237. L-arginine transport out via proton antiport (cytoplasm to periplasm) (r_ARGT3PP)
   L-Arginine [cytosol] + H+ [periplasm] => L-Arginine [periplasm] + H+ [cytosol]
   Genes: UTI89_C3338

238. L-arginine transport via ABC system (periplasm) (r_ARGABCPP)
   L-Arginine [periplasm] + ATP [cytosol] + H2O [cytosol] => ADP [cytosol] + L-Arginine [cytosol] + H+ [cytosol] + Phosphate [cytosol]
   Genes: (UTI89_C2620 and UTI89_C2621 and UTI89_C2622 and UTI89_C2624) or (UTI89_C0870 and UTI89_C0871 and UTI89_C0872 and UTI89_C0873 and UTI89_C0874)

239. ornithine transport via ABC system (periplasm) (r_ORNABCPP)
   ATP [cytosol] + H2O [cytosol] + Ornithine [periplasm] => ADP [cytosol] + H+ [cytosol] + Ornithine [cytosol] + Phosphate [cytosol]
   Genes: UTI89_C2620 and UTI89_C2621 and UTI89_C2622 and UTI89_C2624

240. putrescine transport in via proton symport (r_PTRCT2PP)
   H+ [periplasm] + Putrescine [periplasm] => H+ [cytosol] + Putrescine [cytosol]
   Genes: UTI89_C0700

241. D-ribose transport via ABC system (periplasm) (r_RIBABCPP)
   ATP [cytosol] + H2O [cytosol] + D-Ribose [periplasm] => ADP [cytosol] + H+ [cytosol] + Phosphate [cytosol] + D-Ribose [cytosol]
   Genes: (UTI89_C4874 and UTI89_C4875 and UTI89_C4876 and UTI89_C4878) or (UTI89_C4353 and UTI89_C4358 and UTI89_C4359 and UTI89_C4361)

242. L-rhamnose transport via proton symport (periplasm) (r_RMNTPP)
   H+ [periplasm] + L-Rhamnose [periplasm] => H+ [cytosol] + L-Rhamnose [cytosol]
   Genes: UTI89_C4531

243. D-sorbitol transport via PEP:Pyr PTS (periplasm) (r_SBTPTSPP)
   Phosphoenolpyruvate [cytosol] + D-Sorbitol [periplasm] => Pyruvate [cytosol] + D-Sorbitol 6-phosphate [cytosol]
   Genes: UTI89_C2780 and UTI89_C2781 and UTI89_C3095 and UTI89_C3096 and UTI89_C3097

244. L-serine reversible transport via proton symport (periplasm) (r_SERT2RPP)
   H+ [periplasm] + L-Serine [periplasm] <=> H+ [cytosol] + L-Serine [cytosol]
   Genes: (UTI89_C3204) or (UTI89_C3583)

245. L-serine via sodium symport (periplasm) (r_SERT4PP)
   Sodium [periplasm] + L-Serine [periplasm] => Sodium [cytosol] + L-Serine [cytosol]
   Genes: UTI89_C3558

246. shikimate transport in via proton symport (periplasm) (r_SKMT2PP)
   H+ [periplasm] + Shikimate [periplasm] => H+ [cytosol] + Shikimate [cytosol]
   Genes: UTI89_C2222

247. spermidine transport via ABC system (periplasm) (r_SPMDABCPP)
   ATP [cytosol] + H2O [cytosol] + Spermidine [periplasm] => ADP [cytosol] + H+ [cytosol] + Phosphate [cytosol] + Spermidine [cytosol]
   Genes: (UTI89_C1676 and UTI89_C1677 and UTI89_C1678 and UTI89_C1679) or (UTI89_C1260 and UTI89_C1261 and UTI89_C1262 and UTI89_C1263)

248. sucrose transport via PEP:Pyr  (periplasm) (r_SUCPTSPP)
   Phosphoenolpyruvate [cytosol] + Sucrose [periplasm] => Pyruvate [cytosol] + Sucrose 6-phosphate [cytosol]
   Genes: UTI89_C2780 and UTI89_C2781 and UTI89_C2782 and UTI89_C2794

249. sulfoacetate transport via ABC system (periplasm) (r_SULFACABCPP)
   ATP [cytosol] + H2O [cytosol] + sulfoacetate [periplasm] => ADP [cytosol] + H+ [cytosol] + Phosphate [cytosol] + sulfoacetate [cytosol]
   Genes: UTI89_C1012 and UTI89_C1013 and UTI89_C1015

250. taurine transport via ABC system (periplasm) (r_TAURABCPP)
   ATP [cytosol] + H2O [cytosol] + Taurine [periplasm] => ADP [cytosol] + H+ [cytosol] + Phosphate [cytosol] + Taurine [cytosol]
   Genes: UTI89_C0386 and UTI89_C0387 and UTI89_C0388

251. thiol:disulfide reductase (DsbC) (r_TDSR1)
   protein disulfide isomerase II (oxidized) [periplasm] + fused thiol:disulfide interchange protein (reduced) [cytosol] => protein disulfide isomerase II (reduced) [periplasm] + fused thiol:disulfide interchange protein (oxidized) [cytosol]
   Genes: UTI89_C3313 and UTI89_C4773

252. thiol:disulfide reductase (DsbG) (r_TDSR2)
   fused thiol:disulfide interchange protein (reduced) [cytosol] + periplasmic disulfide isomerase/thiol-disulphide oxidase (oxidized) [periplasm] => fused thiol:disulfide interchange protein (oxidized) [cytosol] + periplasmic disulfide isomerase/thiol-disulphide oxidase (reduced) [periplasm]
   Genes: UTI89_C0611 and UTI89_C4773

253. thiamine transport via ABC system (periplasm) (r_THMABCPP)
   ATP [cytosol] + H2O [cytosol] + Thiamin [periplasm] => ADP [cytosol] + H+ [cytosol] + Phosphate [cytosol] + Thiamin [cytosol]
   Genes: UTI89_C0074 and UTI89_C0075 and UTI89_C0076

254. thymidine transport in via proton symport (periplasm) (r_THMDT2PP)
   H+ [periplasm] + Thymidine [periplasm] => H+ [cytosol] + Thymidine [cytosol]
   Genes: (UTI89_C2764) or (UTI89_C3389)

255. thymidine transport in via proton symport, reversible (periplasm) (r_THMDT2RPP)
   H+ [periplasm] + Thymidine [periplasm] <=> H+ [cytosol] + Thymidine [cytosol]
   Genes: UTI89_C2771

256. thymine transport out via proton antiport (periplasm) (r_THYMT3PP)
   H+ [periplasm] + Thymine [cytosol] => H+ [cytosol] + Thymine [periplasm]
   Genes: NONE

257. trehalose transport via PEP:Pyr PTS (periplasm) (r_TREPTSPP)
   Phosphoenolpyruvate [cytosol] + Trehalose [periplasm] => Pyruvate [cytosol] + alpha,alpha'-Trehalose 6-phosphate [cytosol]
   Genes: UTI89_C2780 and UTI89_C2781 and UTI89_C2782 and UTI89_C4887

258. L-tryptophan reversible transport via proton symport (periplasm) (r_TRPT2RPP)
   H+ [periplasm] + L-Tryptophan [periplasm] <=> H+ [cytosol] + L-Tryptophan [cytosol]
   Genes: (UTI89_C0120) or (UTI89_C3630) or (UTI89_C4302)

259. L-tyrosine reversible transport via proton symport (periplasm) (r_TYRT2RPP)
   H+ [periplasm] + L-Tyrosine [periplasm] <=> H+ [cytosol] + L-Tyrosine [cytosol]
   Genes: (UTI89_C2131) or (UTI89_C0120) or (UTI89_C0580)

260. uracil transport in via proton symport (periplasm) (r_URAT2PP)
   H+ [periplasm] + Uracil [periplasm] => H+ [cytosol] + Uracil [cytosol]
   Genes: UTI89_C2845

261. Urea transport via facilitate diffusion (periplasm) (r_UREATPP)
   Urea [periplasm] <=> Urea [cytosol]
   Genes: UTI89_C4552

262. uridine transport in via proton symport (periplasm) (r_URIT2PP)
   H+ [periplasm] + Uridine [periplasm] => H+ [cytosol] + Uridine [cytosol]
   Genes: (UTI89_C2764) or (UTI89_C3389)

263. uridine transport in via proton symport, reversible (periplasm) (r_URIT2RPP)
   H+ [periplasm] + Uridine [periplasm] <=> H+ [cytosol] + Uridine [cytosol]
   Genes: UTI89_C2771

264. L-valine transport via ABC system (periplasm) (r_VALABCPP)
   ATP [cytosol] + H2O [cytosol] + L-Valine [periplasm] => ADP [cytosol] + H+ [cytosol] + Phosphate [cytosol] + L-Valine [cytosol]
   Genes: UTI89_C3997 and UTI89_C3998 and UTI89_C3999 and UTI89_C4000 and UTI89_C4003

265. L-valine reversible transport via proton symport (periplasm) (r_VALT2RPP)
   H+ [periplasm] + L-Valine [periplasm] <=> H+ [cytosol] + L-Valine [cytosol]
   Genes: UTI89_C0425

266. xanthine transport in via proton symport (periplasm) (r_XANT2PP)
   H+ [periplasm] + Xanthine [periplasm] => H+ [cytosol] + Xanthine [cytosol]
   Genes: UTI89_C4239

267. xanthine reversible transport (periplasm) (r_XANTPP)
   Xanthine [periplasm] <=> Xanthine [cytosol]
   Genes: NONE

268. Xanthosine transport via proton symport (periplasm) (r_XTSNT2RPP)
   H+ [periplasm] + Xanthosine [periplasm] <=> H+ [cytosol] + Xanthosine [cytosol]
   Genes: UTI89_C2771

269. D-xylose transport via ABC system (periplasm) (r_XYLABCPP)
   ATP [cytosol] + H2O [cytosol] + D-Xylose [periplasm] => ADP [cytosol] + H+ [cytosol] + Phosphate [cytosol] + D-Xylose [cytosol]
   Genes: UTI89_C4146 and UTI89_C4147 and UTI89_C4148

270. L-xylulose transport in via proton symport (periplasm) (r_XYLUT2PP)
   H+ [periplasm] + L-Xylulose [periplasm] => H+ [cytosol] + L-Xylulose [cytosol]
   Genes: UTI89_C4163 and UTI89_C4164 and UTI89_C4165

271. L-arabinose transport via ABC system (periplasm) (r_ARBABCPP)
   L-Arabinose [periplasm] + ATP [cytosol] + H2O [cytosol] => ADP [cytosol] + L-Arabinose [cytosol] + H+ [cytosol] + Phosphate [cytosol]
   Genes: UTI89_C2122 and UTI89_C2123 and UTI89_C2124

272. L-arabinose transport via proton symport (periplasm) (r_ARBT2RPP)
   L-Arabinose [periplasm] + H+ [periplasm] <=> L-Arabinose [cytosol] + H+ [cytosol]
   Genes: NONE

273. L-arabinose transport via proton antiport (periplasm) (r_ARBT3IPP)
   L-Arabinose [cytosol] + H+ [periplasm] => L-Arabinose [periplasm] + H+ [cytosol]
   Genes: UTI89_C1763

274. Lysine/Cadaverine antiporter (periplasm) (r_CADVTPP)
   1,5-Diaminopentane [cytosol] + H+ [periplasm] + L-Lysine [periplasm] => 1,5-Diaminopentane [periplasm] + H+ [cytosol] + L-Lysine [cytosol]
   Genes: UTI89_C4770

275. L-lysine transport out via proton antiport (cytoplasm to periplasm) (r_LYST3PP)
   H+ [periplasm] + L-Lysine [cytosol] => H+ [cytosol] + L-Lysine [periplasm]
   Genes: UTI89_C3338

276. L-lysine transport via ABC system (periplasm) (r_LYSABCPP)
   ATP [cytosol] + H2O [cytosol] + L-Lysine [periplasm] => ADP [cytosol] + H+ [cytosol] + L-Lysine [cytosol] + Phosphate [cytosol]
   Genes: UTI89_C2620 and UTI89_C2621 and UTI89_C2622 and UTI89_C2624

277. L-lysine transport in via proton symport (periplasm) (r_LYST2PP)
   H+ [periplasm] + L-Lysine [periplasm] => H+ [cytosol] + L-Lysine [cytosol]
   Genes: UTI89_C2460

278. D-carnitine transport via ABC system (periplasm) (r_CRNDABCPP)
   ATP [cytosol] + D-Carnitine [periplasm] + H2O [cytosol] => ADP [cytosol] + D-Carnitine [cytosol] + H+ [cytosol] + Phosphate [cytosol]
   Genes: UTI89_C3074 and UTI89_C3075 and UTI89_C3076

279. D-carnitine outward transport (H+ antiport) (r_CRNDT2RPP)
   D-Carnitine [periplasm] + H+ [periplasm] <=> D-Carnitine [cytosol] + H+ [cytosol]
   Genes: UTI89_C4746

280. L-carnitine/D-carnitine antiporter (periplasm) (r_CRNT8PP)
   D-Carnitine [cytosol] + L-Carnitine [periplasm] => D-Carnitine [periplasm] + L-Carnitine [cytosol]
   Genes: UTI89_C0046

281. L-cysteine export via ABC system (cytoplasm to periplasm) (r_CYSABC2PP)
   ATP [cytosol] + L-Cysteine [cytosol] + H2O [cytosol] => ADP [cytosol] + L-Cysteine [periplasm] + H+ [cytosol] + Phosphate [cytosol]
   Genes: UTI89_C0908 and UTI89_C0909

282. L-cysteine uptake via ABC system (periplasm) (r_CYSABCPP)
   ATP [cytosol] + L-Cysteine [periplasm] + H2O [cytosol] => ADP [cytosol] + L-Cysteine [cytosol] + H+ [cytosol] + Phosphate [cytosol]
   Genes: NONE

283. L-cysteine export via facilitated transport (r_CYSTPP)
   L-Cysteine [cytosol] => L-Cysteine [periplasm]
   Genes: (UTI89_C2945) or (UTI89_C1775)

284. formate transport via proton symport (uptake only, periplasm) (r_FORT2PP)
   Formate [periplasm] + H+ [periplasm] => Formate [cytosol] + H+ [cytosol]
   Genes: UTI89_C0982

285. formate transport via diffusion (cytoplasm to periplasm) (r_FORTPPI)
   Formate [cytosol] => Formate [periplasm]
   Genes: UTI89_C0982

286. glutathione export via ABC system (cytoplasm to periplasm) (r_GTHRDABC2PP)
   ATP [cytosol] + Reduced glutathione [cytosol] + H2O [cytosol] => ADP [cytosol] + Reduced glutathione [periplasm] + H+ [cytosol] + Phosphate [cytosol]
   Genes: UTI89_C0908 and UTI89_C0909

287. Reduced glutathione via ABC system (periplasm) (r_GTHRDABCPP)
   ATP [cytosol] + Reduced glutathione [periplasm] + H2O [cytosol] => ADP [cytosol] + Reduced glutathione [cytosol] + H+ [cytosol] + Phosphate [cytosol]
   Genes: UTI89_C0839 and UTI89_C0840 and UTI89_C0841 and UTI89_C0842

288. Indole transport via proton symport, irreversible (periplasm) (r_INDOLET2PP)
   H+ [cytosol] + Indole [cytosol] => H+ [periplasm] + Indole [periplasm]
   Genes: UTI89_C3750 and UTI89_C3751

289. Indole transport via proton symport, reversible (periplasm) (r_INDOLET2RPP)
   H+ [periplasm] + Indole [periplasm] <=> H+ [cytosol] + Indole [cytosol]
   Genes: UTI89_C3630

290. Lactose transport via proton aniport (periplasm) (r_LCTST3IPP)
   H+ [periplasm] + Lactose [cytosol] => H+ [cytosol] + Lactose [periplasm]
   Genes: (UTI89_C2477) or (UTI89_C1763)

291. Lactose transport via proton symport (periplasm) (r_LCTSTPP)
   H+ [periplasm] + Lactose [periplasm] <=> H+ [cytosol] + Lactose [cytosol]
   Genes: UTI89_C0372

292. L-threonine transport via ABC system (periplasm) (r_THRABCPP)
   ATP [cytosol] + H2O [cytosol] + L-Threonine [periplasm] => ADP [cytosol] + H+ [cytosol] + Phosphate [cytosol] + L-Threonine [cytosol]
   Genes: UTI89_C3997 and UTI89_C3998 and UTI89_C3999 and UTI89_C4000 and UTI89_C4003

293. L-threonine efflux transport via proton antiport (periplasm) (r_THRT2PP)
   H+ [periplasm] + L-Threonine [cytosol] => H+ [cytosol] + L-Threonine [periplasm]
   Genes: (UTI89_C0824) or (UTI89_C4426)

294. L-threonine reversible transport via proton symport (periplasm) (r_THRT2RPP)
   H+ [periplasm] + L-Threonine [periplasm] <=> H+ [cytosol] + L-Threonine [cytosol]
   Genes: UTI89_C3583

295. L-threonine  via sodium symport (periplasm) (r_THRT4PP)
   Sodium [periplasm] + L-Threonine [periplasm] => Sodium [cytosol] + L-Threonine [cytosol]
   Genes: UTI89_C3558